De Novo Triacylglycerol Biosynthesis TG(15:0/20:1(11Z)/20:3(8Z,11Z,14Z)) (SMP0032646, PW033546)

Organism: Homo sapiens
Category: Metabolic

Description:
A triglyceride (TG, triacylglycerol, TAG, or triacylglyceride) is an ester derived from glycerol and three fatty acids. Triglycerides are the main constituents of body fat in humans and other animals, as well as vegetable fat. They are also present in the blood to enable the bidirectional transference of adipose fat and blood glucose from the liver, and are a major component of human skin oils. (Wikipedia) De novo biosynthesis of triglycerides is also known as the phosphatidic acid pathway, and it is mainly associated with the liver and adipose tissue. All membrane-localized enzymes are coloured dark green in the image. First, dihydroxyacetone phosphate (or glycerone phosphate) from glycolysis is used by the cytosolic enzyme glycerol-3-phosphate dehydrogenase [NAD(+)] to synthesize sn-glycerol 3-phosphate. Second, the mitochondrial outer membrane enzyme glycerol-3-phosphate acyltransferase esterifies an acyl-group to the sn-1 position of sn-glycerol 3-phosphate to form 1-acyl-sn-glycerol 3-phosphate (lysophosphatidic acid or LPA). The next three steps are localized to the endoplasmic reticulum membrane. The enzyme 1-acyl-sn-glycerol-3-phosphate acyltransferase converts LPA into phosphatidic acid (1,2-diacyl-sn-glycerol 3-phosphate) by esterifying an acyl-group to the sn-2 position of the glycerol backbone. Next, magnesium-dependent phosphatidate phosphatase catalyzes the conversion of phosphatidic acid into diacylglycerol. Last, the enzyme diacylglycerol O-acyltransferase synthesizes triacylglycerol from diacylglycerol and a fatty acyl-CoA.

Steps:
1. NADH + Dihydroxyacetone phosphate + Hydrogen Ion => NAD + Glycerol 3-phosphate; catalyst: Glycerol-3-phosphate dehydrogenase [NAD(+)], cytoplasmic (GPD1)
2. Pentadecanoyl-CoA + Glycerol 3-phosphate => Coenzyme A + LPA(15:0/0:0); catalyst: Glycerol-3-phosphate acyltransferase 1, mitochondrial (GPAM)
3. Gondoyl-CoA + LPA(15:0/0:0) => Coenzyme A + PA(15:0/20:1(11Z)); catalyst: 1-acyl-sn-glycerol-3-phosphate acyltransferase alpha (AGPAT1)
4. Water + PA(15:0/20:1(11Z)) => DG(15:0/20:1(11Z)/0:0) + Phosphate; catalyst: Phosphatidate phosphatase LPIN1 (LPIN1)
5. DG(15:0/20:1(11Z)/0:0) + Dihomo-gamma-Linolenoyl-CoA => Coenzyme A + TG(15:0/20:1(11Z)/20:3(8Z,11Z,14Z)); catalyst: Diacylglycerol O-acyltransferase 1 (DGAT1)

Linked pathways:
Glycolysis via Dihydroxyacetone phosphate

Proteins:
Glycerol-3-phosphate acyltransferase 1, mitochondrial (GPAM, Q9HCL2); Glycerol-3-phosphate dehydrogenase [NAD(+)], cytoplasmic (GPD1, P21695); 1-acyl-sn-glycerol-3-phosphate acyltransferase alpha (AGPAT1, Q99943); Diacylglycerol O-acyltransferase 1 (DGAT1, O75907); Phosphatidate phosphatase LPIN1 (LPIN1, Q14693)

Metabolites:
Coenzyme A; DG(15:0/20:1(11Z)/0:0); Dihomo-gamma-Linolenoyl-CoA; Dihydroxyacetone phosphate; Glycerol 3-phosphate; Gondoyl-CoA; Hydrogen Ion; LPA(15:0/0:0); NAD; NADH; PA(15:0/20:1(11Z)); Pentadecanoyl-CoA; Phosphate; TG(15:0/20:1(11Z)/20:3(8Z,11Z,14Z)); Water

References:
PMID 18238778, PMID 21873652, PMID 16214399, PMID 8944226, PMID 24549054, PMID 7772607, PMID 14702039, PMID 17974005